Pathway: Biosynthesis of nucleotide sugars - Punctularia strigosozonata
KEGG pathway psq01250
Organism: Punctularia strigosozonata (Eukaryotes > Fungi > Basidiomycetes > Agaricomycetes)
Derived from the reference map by orthology, which does not show that the pathway is active here.
Class: Pathway map

UDP-GlcNAc biosynthesis, eukaryotes, Fru-6P => UDP-GlcNAc (module M00892, complete in this genome)
Step 1: D-Fructose 6-phosphate => D-Glucosamine 6-phosphate. L-Glutamine + D-Fructose 6-phosphate <=> L-Glutamate + D-Glucosamine 6-phosphate (R00768, EC 2.6.1.16). Catalysed by glutamine---fructose-6-phosphate transaminase (isomerizing): PUNSTDRAFT_52786.
Step 2: D-Glucosamine 6-phosphate => N-Acetyl-D-glucosamine 6-phosphate. Acetyl-CoA + D-Glucosamine 6-phosphate <=> CoA + N-Acetyl-D-glucosamine 6-phosphate (R02058, EC 2.3.1.4). Catalysed by glucosamine-phosphate N-acetyltransferase: PUNSTDRAFT_108082, PUNSTDRAFT_55426.
Step 3: N-Acetyl-D-glucosamine 6-phosphate <=> N-Acetyl-alpha-D-glucosamine 1-phosphate (R08193, EC 5.4.2.3). Catalysed by phosphoacetylglucosamine mutase: PUNSTDRAFT_56800.
Step 4: N-Acetyl-alpha-D-glucosamine 1-phosphate => UDP-N-acetyl-alpha-D-glucosamine. UTP + N-Acetyl-alpha-D-glucosamine 1-phosphate <=> Diphosphate + UDP-N-acetyl-alpha-D-glucosamine (R00416, EC 2.7.7.23). Catalysed by UDP-N-acetylglucosamine/UDP-N-acetylgalactosamine diphosphorylase: PUNSTDRAFT_110086.

UDP-Glc biosynthesis, Glc => UDP-Glc (module M00549, complete in this genome)
Step 1: alpha-D-Glucose => alpha-D-Glucose 6-phosphate. ATP + alpha-D-Glucose <=> ADP + alpha-D-Glucose 6-phosphate (R01786, EC 2.7.1.1). Catalysed by hexokinase: PUNSTDRAFT_64859, PUNSTDRAFT_81279.
Step 2: alpha-D-Glucose 6-phosphate => D-Glucose 1-phosphate. D-Glucose 1-phosphate <=> alpha-D-Glucose 6-phosphate (R00959, EC 5.4.2.2). Catalysed by phosphoglucomutase: PUNSTDRAFT_93572.
Step 3: D-Glucose 1-phosphate => UDP-glucose. UTP + D-Glucose 1-phosphate <=> Diphosphate + UDP-glucose (R00289, EC 2.7.7.9). Catalysed by UTP--glucose-1-phosphate uridylyltransferase: PUNSTDRAFT_42580.

GDP-Man biosynthesis, Man => GDP-Man (module M01015, complete in this genome)
Step 1: D-Mannose => D-Mannose 6-phosphate. ATP + D-Mannose <=> ADP + D-Mannose 6-phosphate (R01326, EC 2.7.1.1). Catalysed by hexokinase: PUNSTDRAFT_64859, PUNSTDRAFT_81279.
Step 2: D-Mannose 6-phosphate <=> D-Mannose 1-phosphate (R01818, EC 5.4.2.8). Catalysed by phosphomannomutase: PUNSTDRAFT_106336.
Step 3: D-Mannose 1-phosphate => GDP-mannose. GTP + D-Mannose 1-phosphate <=> Diphosphate + GDP-mannose (R00885, EC 2.7.7.13). Catalysed by mannose-1-phosphate guanylyltransferase: PUNSTDRAFT_50823.

UDP-Gal biosynthesis, Gal => UDP-Gal (module M00554, complete in this genome)
Step 1: alpha-D-Galactose => alpha-D-Galactose 1-phosphate. ATP + alpha-D-Galactose <=> ADP + alpha-D-Galactose 1-phosphate (R01092, EC 2.7.1.6). Catalysed by galactokinase: PUNSTDRAFT_102133.
Step 2: alpha-D-Galactose 1-phosphate => UDP-alpha-D-galactose. UDP-glucose + alpha-D-Galactose 1-phosphate <=> D-Glucose 1-phosphate + UDP-alpha-D-galactose (R00955, EC 2.7.7.12). Catalysed by UDPglucose--hexose-1-phosphate uridylyltransferase: PUNSTDRAFT_70140.

GDP-L-Fuc biosynthesis, GDP-Man => GDP-L-Fuc (module M01016, complete in this genome)
Step 1: GDP-mannose => GDP-4-dehydro-6-deoxy-D-mannose. GDP-mannose <=> GDP-4-dehydro-6-deoxy-D-mannose + H2O (R00888, EC 4.2.1.47). Catalysed by GDPmannose 4,6-dehydratase: PUNSTDRAFT_41670.
Step 2: GDP-4-dehydro-6-deoxy-D-mannose => GDP-L-fucose. GDP-L-fucose + NADP+ <=> GDP-4-dehydro-6-deoxy-D-mannose + NADPH + H+ (R05692, EC 1.1.1.271). Catalysed by GDP-L-fucose synthase: PUNSTDRAFT_141527, PUNSTDRAFT_96336.

UDP-Xyl/L-Ara biosynthesis, UDP-Glc => UDP-Xyl => UDP-L-Ala (module M00997, partly present)
Step 1: UDP-glucose => UDP-glucuronate. UDP-glucose + H2O + 2 NAD+ <=> UDP-glucuronate + 2 NADH + 2 H+ (R00286, EC 1.1.1.22). Catalysed by UDPglucose 6-dehydrogenase: PUNSTDRAFT_80838.
Step 2: UDP-glucuronate => UDP-D-xylose. UDP-glucuronate <=> UDP-D-xylose + CO2 (R01384, EC 4.1.1.35). Catalysed by UDP-glucuronate decarboxylase: PUNSTDRAFT_112613.
Step 3: UDP-D-xylose <=> UDP-L-arabinose. Reaction R01473. No gene is listed for this step.

Further reactions
D-Fructose 6-phosphate <=> D-Mannose 6-phosphate. D-Mannose 6-phosphate <=> D-Fructose 6-phosphate (R00772, EC 5.3.1.8). Catalysed by mannose-6-phosphate isomerase: PUNSTDRAFT_118439, PUNSTDRAFT_140651.
N-Acetyl-alpha-D-galactosamine 1-phosphate => UDP-N-acetyl-D-galactosamine. UTP + N-Acetyl-alpha-D-galactosamine 1-phosphate <=> Diphosphate + UDP-N-acetyl-D-galactosamine (R10183, EC 2.7.7.83). Catalysed by UDP-N-acetylglucosamine/UDP-N-acetylgalactosamine diphosphorylase: PUNSTDRAFT_110086.
myo-Inositol => D-Glucuronate. myo-Inositol + Oxygen <=> D-Glucuronate + H2O (R01184, EC 1.13.99.1). Catalysed by inositol oxygenase: PUNSTDRAFT_131563.
UDP-glucose <=> UDP-alpha-D-galactose (R00291, EC 5.1.3.2). Catalysed by UDP-glucose 4-epimerase: PUNSTDRAFT_49051.
alpha-D-Glucose 6-phosphate <=> D-Fructose 6-phosphate (R13199, EC 5.3.1.9). Catalysed by glucose-6-phosphate isomerase: PUNSTDRAFT_87385.
D-Fructose => D-Fructose 6-phosphate. ATP + D-Fructose <=> ADP + D-Fructose 6-phosphate (R00760, EC 2.7.1.1). Catalysed by hexokinase: PUNSTDRAFT_64859, PUNSTDRAFT_81279.
D-Glucosamine => D-Glucosamine 6-phosphate. ATP + D-Glucosamine <=> ADP + D-Glucosamine 6-phosphate (R01961, EC 2.7.1.1). Catalysed by hexokinase: PUNSTDRAFT_64859, PUNSTDRAFT_81279.

Modules complete in this genome
UDP-Glc biosynthesis, Glc => UDP-Glc (M00549)
UDP-Gal biosynthesis, Gal => UDP-Gal (M00554)
UDP-GlcNAc biosynthesis, eukaryotes, Fru-6P => UDP-GlcNAc (M00892)
GDP-L-Fuc biosynthesis, GDP-Man => GDP-L-Fuc (M01016)
GDP-Man biosynthesis, Man => GDP-Man (M01015)
GDP-Man biosynthesis, Fru-6P => GDP-Man (M01000)
